One subsystem of AGORA 1.03 Streptococcus salivarius JIM8777, a genome-scale metabolic model of Streptococcus salivarius JIM8777: 30 reactions and 21 genes.

1. 4-amino-4-deoxychorismate synthase, EC 2.6.1.85
   chorismate + L-glutamine → 4-amino-4-deoxychorismate + L-glutamate(1-)  (cytosol)
   Genes: 347253.5.peg.1142 or 347253.5.peg.1529

2. 4-aminobenzoate synthase, EC 4.1.3.38
   4-amino-4-deoxychorismate → 4-Aminobenzoate + H+ + pyruvate  (cytosol)
   Genes: 347253.5.peg.1142 or 347253.5.peg.1529

3. dihydropteroate synthase
   2-Amino-4-hydroxy-6-hydroxymethyl-7,8-dihydropteridine + 4-Aminobenzoate → Dihydropteroate + H2O  (cytosol)
   Genes: g.26457.CDS.1903

4. dihydrofolate synthase, EC 6.3.2.12, 6.3.2.17
   ATP + Dihydropteroate + L-glutamate(1-) → ADP + 7,8-Dihydrofolate + H+ + phosphate  (cytosol)
   Genes: 347253.5.peg.1475 or 347253.5.peg.324

5. dihydrofolate reductase
   7,8-Dihydrofolate + NADP+ ⇌ Folate + NADPH  (cytosol)
   Genes: g.26457.CDS.118

6. Dihydrofolate Reductase, EC 1.5.1.3
   7,8-Dihydrofolate + H+ + NADPH ⇌ NADP+ + 5,6,7,8-Tetrahydrofolate  (cytosol)
   Genes: 347253.5.peg.517

7. Folylpolyglutamate Synthetase
   ATP + 4 L-glutamate(1-) + 5,6,7,8-Tetrahydrofolate → pentaglutamyl folate (THF) + ADP + 3 H2O + H+ + phosphate  (cytosol)
   Genes: 347253.5.peg.1475 or 347253.5.peg.324

8. TetrahydrofolateL-glutamate gamma-ligase (ADP-forming), EC 6.3.2.17
   ATP + L-glutamate(1-) + 5,6,7,8-Tetrahydrofolate → ADP + H+ + phosphate + Tetrahydrofolyl-[Glu](2)  (cytosol)
   Genes: (g.26457.CDS.189 or g.26457.CDS.1655) and (g.26457.CDS.1655 or g.26457.CDS.189)

9. Formate-Tetrahydrofolate Ligase
   ATP + Formate + 5,6,7,8-Tetrahydrofolate → 10-Formyltetrahydrofolate + ADP + phosphate  (cytosol)
   Genes: g.26457.CDS.1731

10. Folylpolyglutamate Synthetase (10Fthf)
   10-Formyltetrahydrofolate + ATP + 4 L-glutamate(1-) → 10-formyltetrahydrofolate-[Glu](5) + ADP + 3 H2O + H+ + phosphate  (cytosol)
   Genes: (g.26457.CDS.1655 or g.26457.CDS.189) and (g.26457.CDS.1655 or g.26457.CDS.189)

11. Methenyltetrahydrofolate Cyclohydrolase, EC 1.5.1.15, 3.5.4.9
   H2O + 5,10-Methenyltetrahydrofolate ⇌ 10-Formyltetrahydrofolate + H+  (cytosol)
   Genes: g.26457.CDS.1731 or (g.26457.CDS.650 and g.26457.CDS.650)

12. Glutamate formiminotransferase (EC 2.1.2.5) @ Glutamate formyltransferase
   5-Formiminotetrahydrofolate + L-glutamate(1-) ⇌ N-Formimidoyl-L-glutamate + H+ + 5,6,7,8-Tetrahydrofolate  (cytosol)
   Genes: g.26457.CDS.1029

13. Glycine Cleavage System, EC 1.4.4.2, 1.8.1.4, 2.1.2.10
   Glycine + NAD+ + 5,6,7,8-Tetrahydrofolate → CO2 + 5,10-Methylenetetrahydrofolate + NADH + Ammonium  (cytosol)
   Genes: g.26457.CDS.518

14. methylenetetrahydrofolate reductase NADPH2
   5-Methyltetrahydrofolate + NADP+ ⇌ 2 H+ + 5,10-Methylenetetrahydrofolate + NADPH  (cytosol)
   Genes: g.26457.CDS.1838

15. Methylenetetrahydrofolate Dehydrogenase (NADP), EC 1.5.1.5
   5,10-Methylenetetrahydrofolate + NADP+ ⇌ 5,10-Methenyltetrahydrofolate + NADPH  (cytosol)
   Genes: g.26457.CDS.650 and g.26457.CDS.650

16. aminomethyltransferase
   5-formyltetrahydrofolate(2-) + H+ ⇌ H2O + 5,10-Methenyltetrahydrofolate  (cytosol)
   Genes: g.26457.CDS.518

17. Methylenetetrahydrofolate Dehydrogenase (NAD), EC 1.5.1.15
   5,10-Methylenetetrahydrofolate + NAD+ ⇌ 5,10-Methenyltetrahydrofolate + NADH  (cytosol)

18. 5-Methyltetrahydrofolate:NAD+ Oxidoreductase / Ec:1.5.1.20
   5-Methyltetrahydrofolate + NAD+ ⇌ 2 H+ + 5,10-Methylenetetrahydrofolate + NADH  (cytosol)
   Genes: g.26457.CDS.1838

19. dihydropteroate synthase, EC 2.5.1.15
   4-Aminobenzoate + 6-hydroxymethyl-dihydropterin pyrophosphate → Dihydropteroate + Diphosphate  (cytosol)
   Genes: 347253.5.peg.1472

20. dihydropteroate synthase, EC 2.5.1.15
   2-Amino-4-hydroxy-6-hydroxymethyl-7,8-dihydropteridine diphosphate + 4-Aminobenzoate → Dihydropteroate + Diphosphate  (cytosol)
   Genes: g.26457.CDS.1903

21. Meso-diaminopimelate D-dehydrogenase
   meso-2,6-Diaminoheptanedioate + H2O + NADP+ ⇌ H+ + L-2-Amino-6-oxopimelate + NADPH + Ammonium  (cytosol)

22. dihydroneopterin aldolase
   Dihydroneopterin → 2-Amino-4-hydroxy-6-hydroxymethyl-7,8-dihydropteridine + glycolaldehyde  (cytosol)
   Genes: g.26457.CDS.1186

23. 2-amino-4-hydroxy-6-hydroxymethyldihydropteridine diphosphokinase
   2-Amino-4-hydroxy-6-hydroxymethyl-7,8-dihydropteridine + ATP → 2-Amino-4-hydroxy-6-hydroxymethyl-7,8-dihydropteridine diphosphate + AMP + H+  (cytosol)
   Genes: g.26457.CDS.1666

24. dihydroneopterin aldolase
   Dihydroneopterin → 6-hydroxymethyl dihydropterin + glycolaldehyde  (cytosol)
   Genes: 347253.5.peg.1470

25. 6-hydroxymethyl-dihydropterin pyrophosphokinase, EC 2.7.6.3
   6-hydroxymethyl dihydropterin + ATP → 6-hydroxymethyl-dihydropterin pyrophosphate + AMP + H+  (cytosol)
   Genes: 347253.5.peg.1469

26. 5-Formethyltetrahydrofolate Cyclo-Ligase, EC 6.3.3.2
   5-formyltetrahydrofolate(2-) + ATP → ADP + 5,10-Methenyltetrahydrofolate + phosphate  (cytosol)
   Genes: g.26457.CDS.1316

27. GTP 7, 8-8, 9-Dihydrolase, EC 3.5.4.16
   GTP + H2O → Formamidopyrimidine nucleoside triphosphate  (cytosol)
   Genes: g.26457.CDS.1897

28. Formamidopyrimidine Nucleoside Triphosphate 7, 8-8, 9-Dihydrolase, EC 3.5.4.16
   Formamidopyrimidine nucleoside triphosphate + H2O → 2,5-Diaminopyrimidine nucleoside triphosphate + Formate + H+  (cytosol)
   Genes: g.26457.CDS.1897

29. GTP 7, 8-8, 9-Dihydrolase, EC 3.5.4.16
   2,5-Diaminopyrimidine nucleoside triphosphate → 2,5-Diamino-6-(5-triphosphoryl-3,4-trihydroxy-2-oxopentyl)- amino-4-oxopyrimidine  (cytosol)
   Genes: g.26457.CDS.1897

30. 2-Amino-4-Hydroxy-6- (Erythro-1, 2, 3-Trihydroxypropyl) Dihydropteridine Triphosphate 7, 8-8, 9-Dihydrolase, EC 3.5.4.16
   7,8-dihydroneopterin 3-triphosphate(4-) + H2O → 2,5-Diamino-6-(5-triphosphoryl-3,4-trihydroxy-2-oxopentyl)- amino-4-oxopyrimidine  (cytosol)
   Genes: g.26457.CDS.1897

Genes: 347253.5.peg.1142, 347253.5.peg.1529, g.26457.CDS.118, 347253.5.peg.517, 347253.5.peg.1475, 347253.5.peg.324, g.26457.CDS.1186, 347253.5.peg.1470, g.26457.CDS.1903, 347253.5.peg.1472, g.26457.CDS.518, g.26457.CDS.1655, g.26457.CDS.189, g.26457.CDS.1316, g.26457.CDS.1731, g.26457.CDS.1029, g.26457.CDS.1666, 347253.5.peg.1469, g.26457.CDS.1838, g.26457.CDS.650, g.26457.CDS.1897

Subsystem: Folate metabolism